blankName (saracardoso/Metabolic_Models): Protein assembly
Organism: Homo sapiens
24 reactions and 13 genes.

reaction | equation | compartment | EC | gene rule | PMID
MAR05151 | 1827 ATP + 13 glycyl-tRNA(gly) + 1828 H2O + 63 L-alanyl-tRNA(ala) + 27 L-arginyl-tRNA(arg) + 17 L-asparaginyl-tRNA(asn) + 36 L-aspartyl-tRNA(asp) + 35 L-cysteinyl-tRNA(cys) + 20 L-glutaminyl-tRNA(gln) + 62 L-glutamyl-tRNA(glu) + 16 L-histidyl-tRNA(his) + 9 L-isoleucyl-tRNA(ile) + 64 L-leucyl-tRNA(leu) + 60 L-lysyl-tRNA(lys) + 7 L-methionyl-tRNA(met) + 35 L-phenylalanyl-tRNA(phe) + 24 L-prolyl-tRNA(pro) + 28 L-seryl-tRNA(ser) + 29 L-threonyl-tRNA(thr) + 2 L-tryptophanyl-tRNA(trp) + 19 L-tyrosyl-tRNA(tyr) + 43 L-valyl-tRNA(val) → 1827 ADP + albumin + 2425 H+ + 1827 Pi + 63 tRNA(ala) + 27 tRNA(arg) + 17 tRNA(asn) + 36 tRNA(asp) + 35 tRNA(cys) + 20 tRNA(gln) + 62 tRNA(glu) + 13 tRNA(gly) + 16 tRNA(his) + 9 tRNA(ile) + 64 tRNA(leu) + 60 tRNA(lys) + 7 tRNA(met) + 35 tRNA(phe) + 24 tRNA(pro) + 28 tRNA(ser) + 29 tRNA(thr) + 2 tRNA(trp) + 19 tRNA(tyr) + 43 tRNA(val) | cytosol | - | ALB | - Closed in the default model.
MAR05152 | 1269 ATP + 16 glycyl-tRNA(gly) + 1270 H2O + 34 L-alanyl-tRNA(ala) + 16 L-arginyl-tRNA(arg) + 19 L-asparaginyl-tRNA(asn) + 25 L-aspartyl-tRNA(asp) + 3 L-cysteinyl-tRNA(cys) + 17 L-glutaminyl-tRNA(gln) + 29 L-glutamyl-tRNA(glu) + 9 L-histidyl-tRNA(his) + 20 L-isoleucyl-tRNA(ile) + 59 L-leucyl-tRNA(leu) + 26 L-lysyl-tRNA(lys) + 14 L-methionyl-tRNA(met) + 25 L-phenylalanyl-tRNA(phe) + 16 L-prolyl-tRNA(pro) + 30 L-seryl-tRNA(ser) + 29 L-threonyl-tRNA(thr) + 3 L-tryptophanyl-tRNA(trp) + 9 L-tyrosyl-tRNA(tyr) + 24 L-valyl-tRNA(val) → 1269 ADP + antichymotrypsin + 1680 H+ + 1269 Pi + 34 tRNA(ala) + 16 tRNA(arg) + 19 tRNA(asn) + 25 tRNA(asp) + 3 tRNA(cys) + 17 tRNA(gln) + 29 tRNA(glu) + 16 tRNA(gly) + 9 tRNA(his) + 20 tRNA(ile) + 59 tRNA(leu) + 26 tRNA(lys) + 14 tRNA(met) + 25 tRNA(phe) + 16 tRNA(pro) + 30 tRNA(ser) + 29 tRNA(thr) + 3 tRNA(trp) + 9 tRNA(tyr) + 24 tRNA(val) | cytosol | - | SERPINA3 | - Closed in the default model.
MAR05153 | 1254 ATP + 24 glycyl-tRNA(gly) + 1255 H2O + 26 L-alanyl-tRNA(ala) + 7 L-arginyl-tRNA(arg) + 19 L-asparaginyl-tRNA(asn) + 24 L-aspartyl-tRNA(asp) + 3 L-cysteinyl-tRNA(cys) + 18 L-glutaminyl-tRNA(gln) + 32 L-glutamyl-tRNA(glu) + 13 L-histidyl-tRNA(his) + 20 L-isoleucyl-tRNA(ile) + 51 L-leucyl-tRNA(leu) + 34 L-lysyl-tRNA(lys) + 10 L-methionyl-tRNA(met) + 27 L-phenylalanyl-tRNA(phe) + 19 L-prolyl-tRNA(pro) + 25 L-seryl-tRNA(ser) + 30 L-threonyl-tRNA(thr) + 3 L-tryptophanyl-tRNA(trp) + 6 L-tyrosyl-tRNA(tyr) + 27 L-valyl-tRNA(val) → 1254 ADP + antitrypsin + 1657 H+ + 1254 Pi + 26 tRNA(ala) + 7 tRNA(arg) + 19 tRNA(asn) + 24 tRNA(asp) + 3 tRNA(cys) + 18 tRNA(gln) + 32 tRNA(glu) + 24 tRNA(gly) + 13 tRNA(his) + 20 tRNA(ile) + 51 tRNA(leu) + 34 tRNA(lys) + 10 tRNA(met) + 27 tRNA(phe) + 19 tRNA(pro) + 25 tRNA(ser) + 30 tRNA(thr) + 3 tRNA(trp) + 6 tRNA(tyr) + 27 tRNA(val) | cytosol | - | SERPINA1 | -
MAR05154 | 13683 ATP + 207 glycyl-tRNA(gly) + 13684 H2O + 275 L-alanyl-tRNA(ala) + 150 L-arginyl-tRNA(arg) + 247 L-asparaginyl-tRNA(asn) + 233 L-aspartyl-tRNA(asp) + 25 L-cysteinyl-tRNA(cys) + 230 L-glutaminyl-tRNA(gln) + 298 L-glutamyl-tRNA(glu) + 115 L-histidyl-tRNA(his) + 285 L-isoleucyl-tRNA(ile) + 533 L-leucyl-tRNA(leu) + 357 L-lysyl-tRNA(lys) + 79 L-methionyl-tRNA(met) + 224 L-phenylalanyl-tRNA(phe) + 171 L-prolyl-tRNA(pro) + 392 L-seryl-tRNA(ser) + 300 L-threonyl-tRNA(thr) + 37 L-tryptophanyl-tRNA(trp) + 151 L-tyrosyl-tRNA(tyr) + 252 L-valyl-tRNA(val) → 13683 ADP + apoB100 + 18220 H+ + 13683 Pi + 275 tRNA(ala) + 150 tRNA(arg) + 247 tRNA(asn) + 233 tRNA(asp) + 25 tRNA(cys) + 230 tRNA(gln) + 298 tRNA(glu) + 207 tRNA(gly) + 115 tRNA(his) + 285 tRNA(ile) + 533 tRNA(leu) + 357 tRNA(lys) + 79 tRNA(met) + 224 tRNA(phe) + 171 tRNA(pro) + 392 tRNA(ser) + 300 tRNA(thr) + 37 tRNA(trp) + 151 tRNA(tyr) + 252 tRNA(val) | cytosol | - | APOB | - Closed in the default model.
MAR05155 | 372 ATP + 6 glycyl-tRNA(gly) + 373 H2O + 11 L-alanyl-tRNA(ala) + 9 L-arginyl-tRNA(arg) + L-asparaginyl-tRNA(asn) + 8 L-aspartyl-tRNA(asp) + 2 L-cysteinyl-tRNA(cys) + 7 L-glutaminyl-tRNA(gln) + 5 L-glutamyl-tRNA(glu) + L-histidyl-tRNA(his) + 4 L-isoleucyl-tRNA(ile) + 20 L-leucyl-tRNA(leu) + 4 L-lysyl-tRNA(lys) + 5 L-methionyl-tRNA(met) + 3 L-phenylalanyl-tRNA(phe) + 9 L-prolyl-tRNA(pro) + 8 L-seryl-tRNA(ser) + 6 L-threonyl-tRNA(thr) + 4 L-tyrosyl-tRNA(tyr) + 11 L-valyl-tRNA(val) → 372 ADP + apo-[ACP] + 496 H+ + 372 Pi + 11 tRNA(ala) + 9 tRNA(arg) + tRNA(asn) + 8 tRNA(asp) + 2 tRNA(cys) + 7 tRNA(gln) + 5 tRNA(glu) + 6 tRNA(gly) + tRNA(his) + 4 tRNA(ile) + 20 tRNA(leu) + 4 tRNA(lys) + 5 tRNA(met) + 3 tRNA(phe) + 9 tRNA(pro) + 8 tRNA(ser) + 6 tRNA(thr) + 4 tRNA(tyr) + 11 tRNA(val) | cytosol | - | - | - Closed in the default model.
MAR05156 | 261 ATP + 3 glycyl-tRNA(gly) + 262 H2O + 3 L-alanyl-tRNA(ala) + L-arginyl-tRNA(arg) + L-asparaginyl-tRNA(asn) + 13 L-aspartyl-tRNA(asp) + L-cysteinyl-tRNA(cys) + 3 L-glutaminyl-tRNA(gln) + 9 L-glutamyl-tRNA(glu) + L-histidyl-tRNA(his) + 8 L-isoleucyl-tRNA(ile) + 10 L-leucyl-tRNA(leu) + 7 L-lysyl-tRNA(lys) + 5 L-methionyl-tRNA(met) + 3 L-phenylalanyl-tRNA(phe) + 5 L-prolyl-tRNA(pro) + 3 L-seryl-tRNA(ser) + L-threonyl-tRNA(thr) + 4 L-tyrosyl-tRNA(tyr) + 6 L-valyl-tRNA(val) → 261 ADP + 334 H+ + mitoApo-[ACP] + 261 Pi + 3 tRNA(ala) + tRNA(arg) + tRNA(asn) + 13 tRNA(asp) + tRNA(cys) + 3 tRNA(gln) + 9 tRNA(glu) + 3 tRNA(gly) + tRNA(his) + 8 tRNA(ile) + 10 tRNA(leu) + 7 tRNA(lys) + 5 tRNA(met) + 3 tRNA(phe) + 5 tRNA(pro) + 3 tRNA(ser) + tRNA(thr) + 4 tRNA(tyr) + 6 tRNA(val) | cytosol | - | - | - Closed in the default model.
MAR05157 | 249 ATP + 3 glycyl-tRNA(gly) + 250 H2O + 5 L-alanyl-tRNA(ala) + 4 L-arginyl-tRNA(arg) + L-asparaginyl-tRNA(asn) + 4 L-aspartyl-tRNA(asp) + 3 L-glutaminyl-tRNA(gln) + 8 L-glutamyl-tRNA(glu) + 4 L-isoleucyl-tRNA(ile) + 12 L-leucyl-tRNA(leu) + 9 L-lysyl-tRNA(lys) + 2 L-methionyl-tRNA(met) + 4 L-phenylalanyl-tRNA(phe) + 4 L-prolyl-tRNA(pro) + 9 L-seryl-tRNA(ser) + 3 L-threonyl-tRNA(thr) + L-tryptophanyl-tRNA(trp) + 7 L-valyl-tRNA(val) → 249 ADP + apoC1 + 333 H+ + 249 Pi + 5 tRNA(ala) + 4 tRNA(arg) + tRNA(asn) + 4 tRNA(asp) + 3 tRNA(gln) + 8 tRNA(glu) + 3 tRNA(gly) + 4 tRNA(ile) + 12 tRNA(leu) + 9 tRNA(lys) + 2 tRNA(met) + 4 tRNA(phe) + 4 tRNA(pro) + 9 tRNA(ser) + 3 tRNA(thr) + tRNA(trp) + 7 tRNA(val) | cytosol | - | APOC1 | -
MAR05158 | 303 ATP + 5 glycyl-tRNA(gly) + 304 H2O + 7 L-alanyl-tRNA(ala) + 2 L-arginyl-tRNA(arg) + L-asparaginyl-tRNA(asn) + 4 L-aspartyl-tRNA(asp) + 8 L-glutaminyl-tRNA(gln) + 8 L-glutamyl-tRNA(glu) + L-isoleucyl-tRNA(ile) + 15 L-leucyl-tRNA(leu) + 6 L-lysyl-tRNA(lys) + 3 L-methionyl-tRNA(met) + 4 L-phenylalanyl-tRNA(phe) + 5 L-prolyl-tRNA(pro) + 9 L-seryl-tRNA(ser) + 10 L-threonyl-tRNA(thr) + L-tryptophanyl-tRNA(trp) + 5 L-tyrosyl-tRNA(tyr) + 7 L-valyl-tRNA(val) → 303 ADP + apoC2 + 400 H+ + 303 Pi + 7 tRNA(ala) + 2 tRNA(arg) + tRNA(asn) + 4 tRNA(asp) + 8 tRNA(gln) + 8 tRNA(glu) + 5 tRNA(gly) + tRNA(ile) + 15 tRNA(leu) + 6 tRNA(lys) + 3 tRNA(met) + 4 tRNA(phe) + 5 tRNA(pro) + 9 tRNA(ser) + 10 tRNA(thr) + tRNA(trp) + 5 tRNA(tyr) + 7 tRNA(val) | cytosol | - | APOC2 | - Closed in the default model.
MAR05159 | 297 ATP + 3 glycyl-tRNA(gly) + 298 H2O + 15 L-alanyl-tRNA(ala) + 4 L-arginyl-tRNA(arg) + 7 L-aspartyl-tRNA(asp) + 6 L-glutaminyl-tRNA(gln) + 5 L-glutamyl-tRNA(glu) + L-histidyl-tRNA(his) + 11 L-leucyl-tRNA(leu) + 6 L-lysyl-tRNA(lys) + 3 L-methionyl-tRNA(met) + 4 L-phenylalanyl-tRNA(phe) + 3 L-prolyl-tRNA(pro) + 12 L-seryl-tRNA(ser) + 5 L-threonyl-tRNA(thr) + 3 L-tryptophanyl-tRNA(trp) + 2 L-tyrosyl-tRNA(tyr) + 9 L-valyl-tRNA(val) → 297 ADP + apoC3 + 394 H+ + 297 Pi + 15 tRNA(ala) + 4 tRNA(arg) + 7 tRNA(asp) + 6 tRNA(gln) + 5 tRNA(glu) + 3 tRNA(gly) + tRNA(his) + 11 tRNA(leu) + 6 tRNA(lys) + 3 tRNA(met) + 4 tRNA(phe) + 3 tRNA(pro) + 12 tRNA(ser) + 5 tRNA(thr) + 3 tRNA(trp) + 2 tRNA(tyr) + 9 tRNA(val) | cytosol | - | APOC3 | - Closed in the default model.
MAR05160 | 8022 ATP + 262 glycyl-tRNA(gly) + 8023 H2O + 134 L-alanyl-tRNA(ala) + 134 L-arginyl-tRNA(arg) + 138 L-asparaginyl-tRNA(asn) + 176 L-aspartyl-tRNA(asp) + 48 L-cysteinyl-tRNA(cys) + 110 L-glutaminyl-tRNA(gln) + 186 L-glutamyl-tRNA(glu) + 62 L-histidyl-tRNA(his) + 104 L-isoleucyl-tRNA(ile) + 166 L-leucyl-tRNA(leu) + 154 L-lysyl-tRNA(lys) + 48 L-methionyl-tRNA(met) + 98 L-phenylalanyl-tRNA(phe) + 114 L-prolyl-tRNA(pro) + 278 L-seryl-tRNA(ser) + 182 L-threonyl-tRNA(thr) + 60 L-tryptophanyl-tRNA(trp) + 98 L-tyrosyl-tRNA(tyr) + 122 L-valyl-tRNA(val) → 8022 ADP + fibrinogen + 10622 H+ + 8022 Pi + 134 tRNA(ala) + 134 tRNA(arg) + 138 tRNA(asn) + 176 tRNA(asp) + 48 tRNA(cys) + 110 tRNA(gln) + 186 tRNA(glu) + 262 tRNA(gly) + 62 tRNA(his) + 104 tRNA(ile) + 166 tRNA(leu) + 154 tRNA(lys) + 48 tRNA(met) + 98 tRNA(phe) + 114 tRNA(pro) + 278 tRNA(ser) + 182 tRNA(thr) + 60 tRNA(trp) + 98 tRNA(tyr) + 122 tRNA(val) | cytosol | - | FGA | - Closed in the default model.
MAR05161 | 1218 ATP + 31 glycyl-tRNA(gly) + 1219 H2O + 30 L-alanyl-tRNA(ala) + 9 L-arginyl-tRNA(arg) + 21 L-asparaginyl-tRNA(asn) + 25 L-aspartyl-tRNA(asp) + 12 L-cysteinyl-tRNA(cys) + 17 L-glutaminyl-tRNA(gln) + 25 L-glutamyl-tRNA(glu) + 13 L-histidyl-tRNA(his) + 18 L-isoleucyl-tRNA(ile) + 31 L-leucyl-tRNA(leu) + 35 L-lysyl-tRNA(lys) + 5 L-methionyl-tRNA(met) + 8 L-phenylalanyl-tRNA(phe) + 21 L-prolyl-tRNA(pro) + 18 L-seryl-tRNA(ser) + 22 L-threonyl-tRNA(thr) + 8 L-tryptophanyl-tRNA(trp) + 21 L-tyrosyl-tRNA(tyr) + 36 L-valyl-tRNA(val) → 1218 ADP + 1618 H+ + haptoglobin + 1218 Pi + 30 tRNA(ala) + 9 tRNA(arg) + 21 tRNA(asn) + 25 tRNA(asp) + 12 tRNA(cys) + 17 tRNA(gln) + 25 tRNA(glu) + 31 tRNA(gly) + 13 tRNA(his) + 18 tRNA(ile) + 31 tRNA(leu) + 35 tRNA(lys) + 5 tRNA(met) + 8 tRNA(phe) + 21 tRNA(pro) + 18 tRNA(ser) + 22 tRNA(thr) + 8 tRNA(trp) + 21 tRNA(tyr) + 36 tRNA(val) | cytosol | - | - | - Closed in the default model.
MAR05162 | 2430 ATP + 62 glycyl-tRNA(gly) + 2431 H2O + 37 L-alanyl-tRNA(ala) + 42 L-arginyl-tRNA(arg) + 40 L-asparaginyl-tRNA(asn) + 36 L-aspartyl-tRNA(asp) + 48 L-cysteinyl-tRNA(cys) + 31 L-glutaminyl-tRNA(gln) + 56 L-glutamyl-tRNA(glu) + 24 L-histidyl-tRNA(his) + 22 L-isoleucyl-tRNA(ile) + 48 L-leucyl-tRNA(leu) + 49 L-lysyl-tRNA(lys) + 11 L-methionyl-tRNA(met) + 21 L-phenylalanyl-tRNA(phe) + 69 L-prolyl-tRNA(pro) + 56 L-seryl-tRNA(ser) + 61 L-threonyl-tRNA(thr) + 19 L-tryptophanyl-tRNA(trp) + 30 L-tyrosyl-tRNA(tyr) + 48 L-valyl-tRNA(val) → 2430 ADP + 3239 H+ + 2430 Pi + plasminogen + 37 tRNA(ala) + 42 tRNA(arg) + 40 tRNA(asn) + 36 tRNA(asp) + 48 tRNA(cys) + 31 tRNA(gln) + 56 tRNA(glu) + 62 tRNA(gly) + 24 tRNA(his) + 22 tRNA(ile) + 48 tRNA(leu) + 49 tRNA(lys) + 11 tRNA(met) + 21 tRNA(phe) + 69 tRNA(pro) + 56 tRNA(ser) + 61 tRNA(thr) + 19 tRNA(trp) + 30 tRNA(tyr) + 48 tRNA(val) | cytosol | - | PLG | - Closed in the default model.
MAR05163 | 1866 ATP + 49 glycyl-tRNA(gly) + 1867 H2O + 42 L-alanyl-tRNA(ala) + 44 L-arginyl-tRNA(arg) + 25 L-asparaginyl-tRNA(asn) + 35 L-aspartyl-tRNA(asp) + 26 L-cysteinyl-tRNA(cys) + 26 L-glutaminyl-tRNA(gln) + 51 L-glutamyl-tRNA(glu) + 13 L-histidyl-tRNA(his) + 22 L-isoleucyl-tRNA(ile) + 51 L-leucyl-tRNA(leu) + 29 L-lysyl-tRNA(lys) + 9 L-methionyl-tRNA(met) + 21 L-phenylalanyl-tRNA(phe) + 33 L-prolyl-tRNA(pro) + 38 L-seryl-tRNA(ser) + 36 L-threonyl-tRNA(thr) + 14 L-tryptophanyl-tRNA(trp) + 21 L-tyrosyl-tRNA(tyr) + 37 L-valyl-tRNA(val) → 1866 ADP + 2475 H+ + 1866 Pi + prothrombin + 42 tRNA(ala) + 44 tRNA(arg) + 25 tRNA(asn) + 35 tRNA(asp) + 26 tRNA(cys) + 26 tRNA(gln) + 51 tRNA(glu) + 49 tRNA(gly) + 13 tRNA(his) + 22 tRNA(ile) + 51 tRNA(leu) + 29 tRNA(lys) + 9 tRNA(met) + 21 tRNA(phe) + 33 tRNA(pro) + 38 tRNA(ser) + 36 tRNA(thr) + 14 tRNA(trp) + 21 tRNA(tyr) + 37 tRNA(val) | cytosol | - | F2 | - Closed in the default model.
MAR05164 | 2094 ATP + 52 glycyl-tRNA(gly) + 2095 H2O + 61 L-alanyl-tRNA(ala) + 27 L-arginyl-tRNA(arg) + 34 L-asparaginyl-tRNA(asn) + 45 L-aspartyl-tRNA(asp) + 40 L-cysteinyl-tRNA(cys) + 17 L-glutaminyl-tRNA(gln) + 42 L-glutamyl-tRNA(glu) + 19 L-histidyl-tRNA(his) + 15 L-isoleucyl-tRNA(ile) + 65 L-leucyl-tRNA(leu) + 58 L-lysyl-tRNA(lys) + 10 L-methionyl-tRNA(met) + 28 L-phenylalanyl-tRNA(phe) + 32 L-prolyl-tRNA(pro) + 41 L-seryl-tRNA(ser) + 30 L-threonyl-tRNA(thr) + 8 L-tryptophanyl-tRNA(trp) + 26 L-tyrosyl-tRNA(tyr) + 48 L-valyl-tRNA(val) → MAM00186c + 2094 ADP + 2790 H+ + 2094 Pi + 61 tRNA(ala) + 27 tRNA(arg) + 34 tRNA(asn) + 45 tRNA(asp) + 40 tRNA(cys) + 17 tRNA(gln) + 42 tRNA(glu) + 52 tRNA(gly) + 19 tRNA(his) + 15 tRNA(ile) + 65 tRNA(leu) + 58 tRNA(lys) + 10 tRNA(met) + 28 tRNA(phe) + 32 tRNA(pro) + 41 tRNA(ser) + 30 tRNA(thr) + 8 tRNA(trp) + 26 tRNA(tyr) + 48 tRNA(val) | cytosol | - | TFRC | -
MAR05165 | 951 ATP + 18 glycyl-tRNA(gly) + 952 H2O + 39 L-alanyl-tRNA(ala) + 34 L-arginyl-tRNA(arg) + L-asparaginyl-tRNA(asn) + 11 L-aspartyl-tRNA(asp) + 2 L-cysteinyl-tRNA(cys) + 32 L-glutaminyl-tRNA(gln) + 40 L-glutamyl-tRNA(glu) + 2 L-histidyl-tRNA(his) + 2 L-isoleucyl-tRNA(ile) + 41 L-leucyl-tRNA(leu) + 13 L-lysyl-tRNA(lys) + 8 L-methionyl-tRNA(met) + 4 L-phenylalanyl-tRNA(phe) + 8 L-prolyl-tRNA(pro) + 14 L-seryl-tRNA(ser) + 12 L-threonyl-tRNA(thr) + 8 L-tryptophanyl-tRNA(trp) + 4 L-tyrosyl-tRNA(tyr) + 24 L-valyl-tRNA(val) → 951 ADP + apoE + 1264 H+ + 951 Pi + 39 tRNA(ala) + 34 tRNA(arg) + tRNA(asn) + 11 tRNA(asp) + 2 tRNA(cys) + 32 tRNA(gln) + 40 tRNA(glu) + 18 tRNA(gly) + 2 tRNA(his) + 2 tRNA(ile) + 41 tRNA(leu) + 13 tRNA(lys) + 8 tRNA(met) + 4 tRNA(phe) + 8 tRNA(pro) + 14 tRNA(ser) + 12 tRNA(thr) + 8 tRNA(trp) + 4 tRNA(tyr) + 24 tRNA(val) | cytosol | - | APOE | -
MAR05166 | 801 ATP + 11 glycyl-tRNA(gly) + 802 H2O + 23 L-alanyl-tRNA(ala) + 17 L-arginyl-tRNA(arg) + 5 L-asparaginyl-tRNA(asn) + 16 L-aspartyl-tRNA(asp) + 19 L-glutaminyl-tRNA(gln) + 30 L-glutamyl-tRNA(glu) + 6 L-histidyl-tRNA(his) + 41 L-leucyl-tRNA(leu) + 22 L-lysyl-tRNA(lys) + 4 L-methionyl-tRNA(met) + 8 L-phenylalanyl-tRNA(phe) + 10 L-prolyl-tRNA(pro) + 16 L-seryl-tRNA(ser) + 12 L-threonyl-tRNA(thr) + 5 L-tryptophanyl-tRNA(trp) + 7 L-tyrosyl-tRNA(tyr) + 15 L-valyl-tRNA(val) → 801 ADP + apoA1 + 1061 H+ + 801 Pi + 23 tRNA(ala) + 17 tRNA(arg) + 5 tRNA(asn) + 16 tRNA(asp) + 19 tRNA(gln) + 30 tRNA(glu) + 11 tRNA(gly) + 6 tRNA(his) + 41 tRNA(leu) + 22 tRNA(lys) + 4 tRNA(met) + 8 tRNA(phe) + 10 tRNA(pro) + 16 tRNA(ser) + 12 tRNA(thr) + 5 tRNA(trp) + 7 tRNA(tyr) + 15 tRNA(val) | cytosol | 3.4.24.19 | BMP1 | -
MAR05167 | 315 ATP + 5 glycyl-tRNA(gly) + 316 H2O + 8 L-alanyl-tRNA(ala) + 3 L-asparaginyl-tRNA(asn) + 7 L-aspartyl-tRNA(asp) + 5 L-cysteinyl-tRNA(cys) + 5 L-glutaminyl-tRNA(gln) + 10 L-glutamyl-tRNA(glu) + L-histidyl-tRNA(his) + 4 L-isoleucyl-tRNA(ile) + 6 L-leucyl-tRNA(leu) + 12 L-lysyl-tRNA(lys) + 3 L-methionyl-tRNA(met) + 9 L-phenylalanyl-tRNA(phe) + 3 L-prolyl-tRNA(pro) + 7 L-seryl-tRNA(ser) + 4 L-threonyl-tRNA(thr) + L-tryptophanyl-tRNA(trp) + L-tyrosyl-tRNA(tyr) + 11 L-valyl-tRNA(val) → 315 ADP + 415 H+ + 315 Pi + thioredoxin + 8 tRNA(ala) + 3 tRNA(asn) + 7 tRNA(asp) + 5 tRNA(cys) + 5 tRNA(gln) + 10 tRNA(glu) + 5 tRNA(gly) + tRNA(his) + 4 tRNA(ile) + 6 tRNA(leu) + 12 tRNA(lys) + 3 tRNA(met) + 9 tRNA(phe) + 3 tRNA(pro) + 7 tRNA(ser) + 4 tRNA(thr) + tRNA(trp) + tRNA(tyr) + 11 tRNA(val) | cytosol | - | - | 14702039, 15164053, 16097034, 1874447, 1998498, 2176490, 2785919, 3170595 Closed in the default model.
MAR05168 | 498 ATP + 10 glycyl-tRNA(gly) + 499 H2O + 11 L-alanyl-tRNA(ala) + 9 L-arginyl-tRNA(arg) + 4 L-asparaginyl-tRNA(asn) + 12 L-aspartyl-tRNA(asp) + 3 L-cysteinyl-tRNA(cys) + 10 L-glutaminyl-tRNA(gln) + 6 L-glutamyl-tRNA(glu) + 3 L-histidyl-tRNA(his) + 9 L-isoleucyl-tRNA(ile) + 15 L-leucyl-tRNA(leu) + 11 L-lysyl-tRNA(lys) + 4 L-methionyl-tRNA(met) + 6 L-phenylalanyl-tRNA(phe) + 12 L-prolyl-tRNA(pro) + 8 L-seryl-tRNA(ser) + 12 L-threonyl-tRNA(thr) + 2 L-tryptophanyl-tRNA(trp) + 2 L-tyrosyl-tRNA(tyr) + 17 L-valyl-tRNA(val) → 498 ADP + 666 H+ + mitothioredoxin + 498 Pi + 11 tRNA(ala) + 9 tRNA(arg) + 4 tRNA(asn) + 12 tRNA(asp) + 3 tRNA(cys) + 10 tRNA(gln) + 6 tRNA(glu) + 10 tRNA(gly) + 3 tRNA(his) + 9 tRNA(ile) + 15 tRNA(leu) + 11 tRNA(lys) + 4 tRNA(met) + 6 tRNA(phe) + 12 tRNA(pro) + 8 tRNA(ser) + 12 tRNA(thr) + 2 tRNA(trp) + 2 tRNA(tyr) + 17 tRNA(val) | cytosol | - | - | 10591208, 12032145, 12080052, 15461802, 15489334, 16195549 Closed in the default model.
MAR05169 | 855 ATP + 21 glycyl-tRNA(gly) + 856 H2O + 21 L-alanyl-tRNA(ala) + 20 L-arginyl-tRNA(arg) + 11 L-asparaginyl-tRNA(asn) + 10 L-aspartyl-tRNA(asp) + 5 L-cysteinyl-tRNA(cys) + 17 L-glutaminyl-tRNA(gln) + 22 L-glutamyl-tRNA(glu) + 6 L-histidyl-tRNA(his) + 10 L-isoleucyl-tRNA(ile) + 31 L-leucyl-tRNA(leu) + 19 L-lysyl-tRNA(lys) + 12 L-methionyl-tRNA(met) + 6 L-phenylalanyl-tRNA(phe) + 12 L-prolyl-tRNA(pro) + 20 L-seryl-tRNA(ser) + 12 L-threonyl-tRNA(thr) + 5 L-tryptophanyl-tRNA(trp) + 4 L-tyrosyl-tRNA(tyr) + 21 L-valyl-tRNA(val) → 855 ADP + 1147 H+ + 855 Pi + STAR + 21 tRNA(ala) + 20 tRNA(arg) + 11 tRNA(asn) + 10 tRNA(asp) + 5 tRNA(cys) + 17 tRNA(gln) + 22 tRNA(glu) + 21 tRNA(gly) + 6 tRNA(his) + 10 tRNA(ile) + 31 tRNA(leu) + 19 tRNA(lys) + 12 tRNA(met) + 6 tRNA(phe) + 12 tRNA(pro) + 20 tRNA(ser) + 12 tRNA(thr) + 5 tRNA(trp) + 4 tRNA(tyr) + 21 tRNA(val) | cytosol | - | - | - Closed in the default model.
MAR05170 | 579 ATP + 13 glycyl-tRNA(gly) + 580 H2O + 10 L-alanyl-tRNA(ala) + 4 L-arginyl-tRNA(arg) + 3 L-asparaginyl-tRNA(asn) + 9 L-aspartyl-tRNA(asp) + 8 L-cysteinyl-tRNA(cys) + 4 L-glutaminyl-tRNA(gln) + 11 L-glutamyl-tRNA(glu) + 3 L-histidyl-tRNA(his) + 12 L-isoleucyl-tRNA(ile) + 28 L-leucyl-tRNA(leu) + 11 L-lysyl-tRNA(lys) + 4 L-methionyl-tRNA(met) + 5 L-phenylalanyl-tRNA(phe) + 19 L-prolyl-tRNA(pro) + 20 L-seryl-tRNA(ser) + 10 L-threonyl-tRNA(thr) + 3 L-tryptophanyl-tRNA(trp) + 4 L-tyrosyl-tRNA(tyr) + 12 L-valyl-tRNA(val) → 579 ADP + GM2A + 767 H+ + 579 Pi + 10 tRNA(ala) + 4 tRNA(arg) + 3 tRNA(asn) + 9 tRNA(asp) + 8 tRNA(cys) + 4 tRNA(gln) + 11 tRNA(glu) + 13 tRNA(gly) + 3 tRNA(his) + 12 tRNA(ile) + 28 tRNA(leu) + 11 tRNA(lys) + 4 tRNA(met) + 5 tRNA(phe) + 19 tRNA(pro) + 20 tRNA(ser) + 10 tRNA(thr) + 3 tRNA(trp) + 4 tRNA(tyr) + 12 tRNA(val) | cytosol | - | - | - Closed in the default model.
MAR05171 | 975 ATP + 28 glycyl-tRNA(gly) + 976 H2O + 38 L-alanyl-tRNA(ala) + 23 L-arginyl-tRNA(arg) + 5 L-asparaginyl-tRNA(asn) + 14 L-aspartyl-tRNA(asp) + 6 L-cysteinyl-tRNA(cys) + 7 L-glutaminyl-tRNA(gln) + 15 L-glutamyl-tRNA(glu) + 10 L-histidyl-tRNA(his) + 6 L-isoleucyl-tRNA(ile) + 37 L-leucyl-tRNA(leu) + 14 L-lysyl-tRNA(lys) + 14 L-methionyl-tRNA(met) + 10 L-phenylalanyl-tRNA(phe) + 26 L-prolyl-tRNA(pro) + 25 L-seryl-tRNA(ser) + 10 L-threonyl-tRNA(thr) + 3 L-tryptophanyl-tRNA(trp) + 14 L-tyrosyl-tRNA(tyr) + 20 L-valyl-tRNA(val) → 975 ADP + apocytochrome-C + 1308 H+ + 975 Pi + 38 tRNA(ala) + 23 tRNA(arg) + 5 tRNA(asn) + 14 tRNA(asp) + 6 tRNA(cys) + 7 tRNA(gln) + 15 tRNA(glu) + 28 tRNA(gly) + 10 tRNA(his) + 6 tRNA(ile) + 37 tRNA(leu) + 14 tRNA(lys) + 14 tRNA(met) + 10 tRNA(phe) + 26 tRNA(pro) + 25 tRNA(ser) + 10 tRNA(thr) + 3 tRNA(trp) + 14 tRNA(tyr) + 20 tRNA(val) | cytosol | - | - | - Closed in the default model.
MAR05172 | 1050 ATP + 18 glycyl-tRNA(gly) + 1051 H2O + 22 L-alanyl-tRNA(ala) + 12 L-arginyl-tRNA(arg) + 12 L-asparaginyl-tRNA(asn) + 26 L-aspartyl-tRNA(asp) + 6 L-cysteinyl-tRNA(cys) + 14 L-glutaminyl-tRNA(gln) + 15 L-glutamyl-tRNA(glu) + 9 L-histidyl-tRNA(his) + 12 L-isoleucyl-tRNA(ile) + 39 L-leucyl-tRNA(leu) + 18 L-lysyl-tRNA(lys) + 8 L-methionyl-tRNA(met) + 20 L-phenylalanyl-tRNA(phe) + 15 L-prolyl-tRNA(pro) + 31 L-seryl-tRNA(ser) + 25 L-threonyl-tRNA(thr) + 7 L-tryptophanyl-tRNA(trp) + 13 L-tyrosyl-tRNA(tyr) + 28 L-valyl-tRNA(val) → 1050 ADP + glycogenin + 1389 H+ + 1050 Pi + 22 tRNA(ala) + 12 tRNA(arg) + 12 tRNA(asn) + 26 tRNA(asp) + 6 tRNA(cys) + 14 tRNA(gln) + 15 tRNA(glu) + 18 tRNA(gly) + 9 tRNA(his) + 12 tRNA(ile) + 39 tRNA(leu) + 18 tRNA(lys) + 8 tRNA(met) + 20 tRNA(phe) + 15 tRNA(pro) + 31 tRNA(ser) + 25 tRNA(thr) + 7 tRNA(trp) + 13 tRNA(tyr) + 28 tRNA(val) | cytosol | - | - | 10395894, 10721716, 15489334, 8602861, 8661012 Closed in the default model.
MAR05174 | 1425 ATP + 32 glycyl-tRNA(gly) + 1426 H2O + 34 L-alanyl-tRNA(ala) + 22 L-arginyl-tRNA(arg) + 20 L-asparaginyl-tRNA(asn) + 22 L-aspartyl-tRNA(asp) + 10 L-cysteinyl-tRNA(cys) + 13 L-glutaminyl-tRNA(gln) + 31 L-glutamyl-tRNA(glu) + 16 L-histidyl-tRNA(his) + 25 L-isoleucyl-tRNA(ile) + 38 L-leucyl-tRNA(leu) + 35 L-lysyl-tRNA(lys) + 7 L-methionyl-tRNA(met) + 21 L-phenylalanyl-tRNA(phe) + 20 L-prolyl-tRNA(pro) + 43 L-seryl-tRNA(ser) + 25 L-threonyl-tRNA(thr) + 9 L-tryptophanyl-tRNA(trp) + 17 L-tyrosyl-tRNA(tyr) + 35 L-valyl-tRNA(val) → 1425 ADP + 1904 H+ + LPL + 1425 Pi + 34 tRNA(ala) + 22 tRNA(arg) + 20 tRNA(asn) + 22 tRNA(asp) + 10 tRNA(cys) + 13 tRNA(gln) + 31 tRNA(glu) + 32 tRNA(gly) + 16 tRNA(his) + 25 tRNA(ile) + 38 tRNA(leu) + 35 tRNA(lys) + 7 tRNA(met) + 21 tRNA(phe) + 20 tRNA(pro) + 43 tRNA(ser) + 25 tRNA(thr) + 9 tRNA(trp) + 17 tRNA(tyr) + 35 tRNA(val) | cytosol | - | - | - Closed in the default model.
PROTEIN_BS | 0.6 alanine + 0.377 arginine + 0.2881 asparagine + 0.359 aspartate + 0.145 cysteine + 0.386 glutamate + 0.322 glutamine + 0.538 glycine + 0.143 histidine + 0.324 isoleucine + 0.564 leucine + 0.57 lysine + 0.138 methionine + 0.219 phenylalanine + 0.313 proline + 0.43 serine + 0.386 threonine + 0.044 tryptophan + 0.182 tyrosine + 0.416 valine → [protein] | cytosol | - | - | - Closed in the default model.